One subsystem of Gut microbiome atlas model msp_1403, a genome-scale metabolic model of Blautia sp. 2789STDY5834862 (metagenomic species pangenome msp_1403): 17 reactions.
The model file names no subsystems; reactions are grouped by the subsystem or pathway that their identifiers have in BiGG, VMH, KEGG or MetaCyc, so a group may be only a fragment of its pathway.

reaction | equation | compartment | EC | gene rule | PMID
ATP:L-methione S-adenosyltransferase | H2O + ATP + L-Methionine <=> Phosphate + PPi + S-Adenosyl-L-methionine | cytosol | 2.5.1.6 | - | -
S-Adenosyl-L-homocysteine homocysteinylribohydrolase | H2O + S-Adenosyl-homocysteine <=> Adenine + S-Ribosylhomocysteine | cytosol | 3.2.2.9 | - | -
Methylthioadenosine methylthioribohydrolase | H2O + 5-Methylthioadenosine <=> Adenine + 5-Methylthio-D-ribose | cytosol | 3.2.2.16, 3.2.2.9 | - | -
serine O-acetyltransferase | Acetyl-CoA + L-Serine => CoA + O-Acetyl-L-serine | cytosol | 2.3.1.30 | - | -
O3-Acetyl-L-serine acetate-lyase (adding hydrogen sulfide) | H2S + O-Acetyl-L-serine => Acetate + H+ + L-Cysteine | cytosol | 2.5.1.47, 2.5.1.65, 4.2.99.8 | - | -
O-Acetyl-L-homoserine succinate-lyase (adding cysteine) | L-Cysteine + O-Acetyl-L-homoserine <=> Acetate + Cystathionine | cytosol | 2.5.1.49, 4.2.99.9 | - | -
L-Cysteine L-homocysteine-lyase (deaminating) | H2O + L-Cysteine => NH3 + Pyruvate + H2S | cytosol | 4.1.99.1, 4.4.1.1, 4.4.1.8 | - | -
L-Cystine Lysteine-lyase (deaminating) | H2O + L-Cystine <=> NH3 + Pyruvate + Thiocysteine | cytosol | 4.4.1.1, 4.4.1.8 | - | -
O-Acetyl-L-homoserine acetate-lyase (adding methanethiol) | H2S + O-Acetyl-L-homoserine => Acetate + H+ + Homocysteine | cytosol | 2.5.1.49, 4.2.99.8, 4.2.99.10 | - | -
O-Succinyl-L-homoserine succinate-lyase (adding cysteine) | H2S + O-Succinyl-L-homoserine => Succinate + H+ + Homocysteine | cytosol | 2.5.1.48, 4.2.99.9, 2.5.1.- | - | -
L-Cysteine:oxygen oxidoreductase | O2 + L-Cysteine => H+ + 3-Sulfinoalanine | cytosol | 1.13.11.20 | - | -
L-Cysteine:2-oxoglutarate aminotransferase | 2-Oxoglutarate + L-Cysteine <=> L-Glutamate + Mercaptopyruvate | cytosol | 2.6.1.3, 2.6.1.1 | - | -
L-Cysteate:2-oxoglutarate aminotransferase | 2-Oxoglutarate + L-Cysteate <=> L-Glutamate + 3-Sulfopyruvate | cytosol | 2.6.1.1 | - | -
3-Sulfino-L-alanine:2-oxoglutarate aminotransferase | L-Glutamate + 3-Sulfinopyruvate => 2-Oxoglutarate + 3-Sulfinoalanine | cytosol | 2.6.1.1 | - | -
O-Succinyl-L-homoserine succinate-lyase (adding cysteine) | H2O + O-Succinyl-L-homoserine => NH3 + Succinate + H+ + 2-Oxobutyrate | cytosol | 2.5.1.48, 4.2.99.9 | - | -
O-Acetyl-L-homoserine acetate-lyase (adding methanethiol) | H2S2O3 + O-Acetyl-L-homoserine + trdrd => Acetate + Sulfite + Homocysteine + trdox | cytosol | 2.5.1.49 | - | -
L-cysteate bisulfite-lyase (deaminating) | H2O + L-Cysteate => NH3 + Pyruvate + Sulfite | cytosol | 4.4.1.25 | - | -

Subsystem: Cysteine and methionine metabolism